AGORA2 Bacillus altitudinis S 1: Nucleotide salvage pathway
Organism: Bacillus altitudinis S 1
4 reactions and 4 genes.

1. Adenine Phosphoribosyltransferase, EC 2.4.2.7, 2.4.2.8
   Adenine + 5-Phospho-alpha-D-ribose 1-diphosphate → AMP + Diphosphate  (cytosol)
   Genes: Bacillus_altitudinis_S_1__.RAST.CDS.68
   Rhea 16612; KEGG R00190; MetaNetX MNXR95482

2. Guanine Phosphoribosyltransferase, EC 2.4.2.22, 2.4.2.7, 2.4.2.8
   Guanine + 5-Phospho-alpha-D-ribose 1-diphosphate → GMP + Diphosphate  (cytosol)
   Genes: Bacillus_altitudinis_S_1__.RAST.CDS.1664
   Rhea 25427; KEGG R01229; MetaNetX MNXR100409

3. Hypoxanthine Phosphoribosyltransferase (Hypoxanthine), EC 2.4.2.8
   Hypoxanthine + 5-Phospho-alpha-D-ribose 1-diphosphate → IMP + Diphosphate  (cytosol)
   Genes: Bacillus_altitudinis_S_1__.RAST.CDS.1664
   Rhea 17976; KEGG R01132; MetaNetX MNXR100752

4. uracil phosphoribosyltransferase, EC 2.4.2.9
   5-Phospho-alpha-D-ribose 1-diphosphate + uracil → Diphosphate + UMP  (cytosol)
   Genes: Bacillus_altitudinis_S_1__.RAST.CDS.986 and (Bacillus_altitudinis_S_1__.RAST.CDS.986 or Bacillus_altitudinis_S_1__.RAST.CDS.803)
   KEGG R00966; MetaNetX MNXR105142